One subsystem of SRR9220197.asm1 (Gibbons-Lab/2021_microbiome_course_data), a genome-scale metabolic model of an organism or community that the file does not name: 5 reactions and 3 genes.
The model file names no subsystems; reactions are grouped by the subsystem or pathway that their identifiers have in BiGG, VMH, KEGG or MetaCyc, so a group may be only a fragment of its pathway.

- Folate + H+ + Nicotinamide adenine dinucleotide - reduced → 7,8-Dihydrofolate + Nicotinamide adenine dinucleotide in the cytosol. Dihydrofolate:NAD+ oxidoreductase (EC 1.5.1.3), encoded by k141_62_47.
- Dihydroneopterin → 2 Amino 4 hydroxy 6 hydroxymethyl 7 8 dihydropteridine + Glycolaldehyde in the cytosol. Dihydroneopterin aldolase, encoded by k141_62_23.
- 2 Amino 4 hydroxy 6 hydroxymethyl 7 8 dihydropteridine + 4-Aminobenzoate → Dihydropteroate + H2O in the cytosol. Dihydropteroate synthase, encoded by k141_62_24.
- Folate + 2 H+ + 2 Nicotinamide adenine dinucleotide - reduced → 2 Nicotinamide adenine dinucleotide + 5,6,7,8-Tetrahydrofolate in the cytosol. 5,6,7,8-Tetrahydrofolate:NAD+ oxidoreductase (EC 1.5.1.3), encoded by k141_62_47.
- Folate + 2 H+ + 2 Nicotinamide adenine dinucleotide phosphate - reduced → 2 Nicotinamide adenine dinucleotide phosphate + 5,6,7,8-Tetrahydrofolate in the cytosol. 5,6,7,8-Tetrahydrofolate:NADP+ oxidoreductase (EC 1.5.1.3), encoded by k141_62_47.

Genes: k141_62_47, k141_62_23, k141_62_24

Subsystem: Folate biosynthesis